One subsystem of The Consensus Genome-Scale Metabolic Model of Yeast (hongzhonglu/digital_cell_course), a genome-scale metabolic model of Saccharomyces cerevisiae S288C: 21 reactions and 9 genes.

1. acetyl-CoA ACP transacylase
   acetyl-CoA + ACP1 <=> acetyl-ACP + CoA  (mitochondrion)
   Genes: ACP1 [YKL192C]
   Evidence: PMID 15387819

2. acetyl-CoA carboxylase, reaction, EC 6.3.4.14
   acetyl-CoA + ATP + bicarbonate => ADP + H+ + malonyl-CoA + phosphate  (cytoplasm)
   Genes: BPL1 [YDL141W] and ACC1 [YNR016C]

3. fatty-acyl-CoA synthase (n-C16:0CoA), EC 2.3.1.86
   acetyl-CoA + 21 H+ + 7 malonyl-CoA + 14 NADPH => 7 CO2 + 7 CoA + 7 H2O + 14 NADP(+) + palmitoyl-CoA  (cytoplasm)
   Genes: FAS1 [YKL182W] and FAS2 [YPL231W]
   Evidence: PMID 22345606

4. fatty-acyl-CoA synthase (n-C18:0CoA), EC 2.3.1.86
   acetyl-CoA + 24 H+ + 8 malonyl-CoA + 16 NADPH => 8 CO2 + 8 CoA + 8 H2O + 16 NADP(+) + stearoyl-CoA  (cytoplasm)
   Genes: FAS1 [YKL182W] and FAS2 [YPL231W]
   Evidence: PMID 22345606

5. fatty-acid--CoA ligase (dodecanoate), ER membrane, EC 6.2.1.3
   CoA + ATP + laurate <=> lauroyl-CoA + AMP + diphosphate  (endoplasmic reticulum membrane)
   Genes: FAA1 [YOR317W]
   Evidence: PMID 22345606

6. fatty-acid--CoA ligase (tetradecanoate), ER membrane, EC 6.2.1.3
   CoA + ATP + myristate <=> myristoyl-CoA + AMP + diphosphate  (endoplasmic reticulum membrane)
   Genes: FAA4 [YMR246W] or FAA1 [YOR317W]
   Evidence: PMID 22345606

7. fatty-acid--CoA ligase (hexadecanoate), ER membrane, EC 6.2.1.3
   CoA + ATP + palmitate <=> palmitoyl-CoA + AMP + diphosphate  (endoplasmic reticulum membrane)
   Genes: FAA4 [YMR246W] or FAA1 [YOR317W]
   Evidence: PMID 22345606

8. fatty-acid--CoA ligase (hexadecenoate), ER membrane, EC 6.2.1.3
   CoA + ATP + palmitoleate <=> palmitoleoyl-CoA(4-) + AMP + diphosphate  (endoplasmic reticulum membrane)
   Genes: FAA4 [YMR246W] or FAA1 [YOR317W]
   Evidence: PMID 22345606

9. fatty-acid--CoA ligase (octadecanoate), ER membrane, EC 6.2.1.3
   CoA + ATP + stearate <=> stearoyl-CoA + AMP + diphosphate  (endoplasmic reticulum membrane)
   Genes: FAA4 [YMR246W] or FAA1 [YOR317W]
   Evidence: PMID 22345606

10. fatty-acid--CoA ligase (octadecenoate), ER membrane, EC 6.2.1.3
   CoA + ATP + oleate <=> oleoyl-CoA + AMP + diphosphate  (endoplasmic reticulum membrane)
   Genes: FAA4 [YMR246W] or FAA1 [YOR317W]
   Evidence: PMID 22345606

11. fatty-acid--CoA ligase (dodecanoate), lipid particle, EC 6.2.1.3
   CoA + ATP + laurate <=> diphosphate + AMP + lauroyl-CoA  (lipid particle)
   Genes: FAA1 [YOR317W]
   Evidence: PMID 22345606

12. fatty-acid--CoA ligase (tetradecanoate), lipid particle, EC 6.2.1.3
   CoA + ATP + myristate <=> diphosphate + AMP + myristoyl-CoA  (lipid particle)
   Genes: FAA4 [YMR246W] or FAA1 [YOR317W]
   Evidence: PMID 22345606

13. fatty-acid--CoA ligase (hexadecanoate), lipid particle, EC 6.2.1.3
   CoA + ATP + palmitate <=> diphosphate + AMP + palmitoyl-CoA  (lipid particle)
   Genes: FAA4 [YMR246W] or FAA1 [YOR317W]
   Evidence: PMID 22345606

14. fatty-acid--CoA ligase (hexadecenoate), lipid particle, EC 6.2.1.3
   CoA + ATP + palmitoleate <=> diphosphate + AMP + palmitoleoyl-CoA(4-)  (lipid particle)
   Genes: FAA4 [YMR246W] or FAA1 [YOR317W]
   Evidence: PMID 22345606

15. fatty-acid--CoA ligase (octadecanoate), lipid particle, EC 6.2.1.3
   CoA + ATP + stearate <=> diphosphate + AMP + stearoyl-CoA  (lipid particle)
   Genes: FAA4 [YMR246W] or FAA1 [YOR317W]
   Evidence: PMID 22345606

16. fatty-acid--CoA ligase (octadecenoate), lipid particle, EC 6.2.1.3
   CoA + ATP + oleate <=> diphosphate + AMP + oleoyl-CoA  (lipid particle)
   Genes: FAA4 [YMR246W] or FAA1 [YOR317W]
   Evidence: PMID 22345606

17. fatty-acid--CoA ligase (arachidate), cell envelope, EC 6.2.1.3
   ATP + CoA + arachidate <=> AMP + diphosphate + icosanoyl-CoA  (cell envelope)
   Genes: FAA3 [YIL009W]
   Evidence: PMID 22345606

18. fatty-acid--CoA ligase (behenate), cell envelope, EC 6.2.1.3
   ATP + CoA + behenate <=> AMP + diphosphate + docosanoyl-CoA  (cell envelope)
   Genes: FAA3 [YIL009W]
   Evidence: PMID 22345606

19. fatty-acid--CoA ligase (lignoceric acid), cell envelope, EC 6.2.1.3
   ATP + CoA + lignoceric acid <=> AMP + diphosphate + tetracosanoyl-CoA  (cell envelope)
   Genes: FAA3 [YIL009W]
   Evidence: PMID 22345606

20. fatty-acid--CoA ligase (cerotic acid), cell envelope, EC 6.2.1.3
   ATP + CoA + cerotic acid <=> AMP + diphosphate + hexacosanoyl-CoA  (cell envelope)
   Genes: FAA3 [YIL009W]
   Evidence: PMID 22345606

21. long-chain-fatty-acid---CoA ligase, EC 6.2.1.3
   ATP + CoA + (9Z,12Z)-octadecadienoate => AMP + diphosphate + trans-2,cis-9-octadecadienoyl-CoA  (cytoplasm)
   Genes: FAA1 [YOR317W] or FAA2 [YER015W] or FAA4 [YMR246W] or FAA3 [YIL009W]
   Note: metabolites observed in metabolomics data (PR #156)

Genes: ACP1, BPL1, ACC1, FAS1, FAS2, FAA1, FAA4, FAA3, FAA2

Subsystem: Fatty acid biosynthesis